One subsystem of AGORA2 Salmonella enterica subsp enterica serovar Enteritidis str CDC 2010K 0968, a genome-scale metabolic model of Salmonella enterica subsp enterica serovar Enteritidis str CDC 2010K 0968, version 2.01: 11 reactions and 21 genes.

reaction | equation | compartment | EC | gene rule | PMID
3-deoxy-D-arabino-heptulosonate 7-phosphate synthetase | D-Erythrose 4-phosphate + Water + Phosphoenolpyruvate => 2-Dehydro-3-deoxy-D-arabino-heptonate 7-phosphate + hydrogenphosphate | cytosol | 4.1.2.15 | unknown gene and (SEEE0968_RS16950 or SEEE0968_RS07400 or SEEE0968_RS11805) and unknown gene | -
3-dehydroquinate synthase | 2-Dehydro-3-deoxy-D-arabino-heptonate 7-phosphate => 3-Dehydroquinate + hydrogenphosphate | cytosol | 4.2.3.4 | SEEE0968_RS03420 | -
3-dehydroquinate dehydratase, irreversible | 3-Dehydroquinate => 3-Dehydroshikimate + Water | cytosol | 4.2.1.10 | SEEE0968_RS11860 | -
shikimate dehydrogenase | 3-Dehydroshikimate + proton + Nicotinamide adenine dinucleotide phosphate - reduced <=> Nicotinamide adenine dinucleotide phosphate + Shikimate | cytosol | 1.1.1.25 | SEEE0968_RS03840 or SEEE0968_RS11865 or SEEE0968_RS01590 | -
shikimate kinase | ATP + Shikimate => ADP + proton + Shikimate 5-phosphate | cytosol | 2.7.1.71 | 886715.3.1310_3.peg or 886715.3.3703_1.peg | -
3-phosphoshikimate 1-carboxyvinyltransferase | Phosphoenolpyruvate + Shikimate 5-phosphate <=> 5-O-(1-Carboxyvinyl)-3-phosphoshikimate + hydrogenphosphate | cytosol | 2.5.1.19 | 886715.3.3054_6.peg | -
chorismate synthase | 5-O-(1-Carboxyvinyl)-3-phosphoshikimate => chorismate + hydrogenphosphate | cytosol | 4.2.3.5 | 886715.3.653.peg | -
chorismate mutase | chorismate => Prephenate | cytosol | 5.4.99.5 | 886715.3.402_10_13.peg or 886715.3.404_10_23.peg | -
L-arogenate:2-oxoglutarate aminotransferase | L-Arogenate + Oxaloacetate <=> L-aspartate + Prephenate | cytosol | 2.6.1.57 | 886715.3.125_16.peg or 886715.3.1603_21.peg or 886715.3.1846_20.peg or 886715.3.2397_21.peg or 886715.3.2442_21.peg or 886715.3.3034_21.peg or 886715.3.511_21.peg | -
prephenate dehydratase | proton + Prephenate => Carbon dioxide + Water + keto-phenylpyruvate | cytosol | 4.2.1.51 | 886715.3.402_10_13.peg | -
Phenylalanine Transaminase | 2-Oxoglutarate + L-phenylalanine <=> L-glutamate + keto-phenylpyruvate | cytosol | 2.6.1.1, 2.6.1.42, 2.6.1.5, 2.6.1.57, 2.6.1.58, 2.6.1.9 | 886715.3.125_16.peg or 886715.3.1603_21.peg or 886715.3.1846_20.peg or 886715.3.2397_21.peg or 886715.3.2442_21.peg or 886715.3.3034_21.peg or 886715.3.511_21.peg | -

Genes: 886715.3.402_10_13.peg, 886715.3.404_10_23.peg, 886715.3.653.peg, SEEE0968_RS16950, SEEE0968_RS07400, SEEE0968_RS11805, SEEE0968_RS03420, SEEE0968_RS11860, 886715.3.125_16.peg, 886715.3.1603_21.peg, 886715.3.1846_20.peg, 886715.3.2397_21.peg, 886715.3.2442_21.peg, 886715.3.3034_21.peg, 886715.3.511_21.peg, 886715.3.3054_6.peg, SEEE0968_RS03840, SEEE0968_RS11865, SEEE0968_RS01590, 886715.3.1310_3.peg, 886715.3.3703_1.peg

Subsystem: Phenylalanine metabolism